Methionine and cysteine metabolism in Escherichia coli O103H2 str 12009
Subsystem of AGORA2 Escherichia coli O103H2 str 12009, a genome-scale metabolic model of Escherichia coli O103H2 str 12009, version 2.01. It holds 31 reactions and 38 genes.

reaction | equation | compartment | EC | gene rule | PMID
HSST: homoserine O-succinyltransferase | L-homoserine + Succinyl-CoA → CoA + O-Succinyl-L-homoserine | cytosol | 2.3.1.46 | 585395.4.4986.peg | -
SHSL1r: O-succinylhomoserine lyase reversible | L-cysteine + O-Succinyl-L-homoserine ⇌ L-cystathionine + H+ + Succinate | cytosol | 4.2.99.9 | ECO103_RS24855 or WP_001298967.1 | -
CYSTL: cystathionine b-lyase | L-cystathionine + H2O → L-homocysteine + Ammonium + Pyruvate | cytosol | 4.4.1.8 | 585395.4.3853_18.peg | -
CYSTS: Cystathionine Beta-Synthase | L-homocysteine + L-serine → L-cystathionine + H2O | cytosol | 4.2.1.22 | 585395.4.3070_5.peg or 585395.4.3076_7.peg | -
METS: Methionine Synthase | 5-Methyltetrahydrofolate + L-homocysteine → H+ + L-methionine + 5,6,7,8-Tetrahydrofolate | cytosol | 2.1.1.13 | 585395.4.4994.peg | -
METAT: Methionine Adenosyltransferase | ATP + H2O + L-methionine → S-Adenosyl-L-methionine + phosphate + Diphosphate | cytosol | 2.5.1.6 | ECO103_RS18545 | -
5MTHCYST: Methyltransferase | 5 Methyltetrahydropteroyltri L glutamate + S-Adenosyl-L-homocysteine + H+ ⇌ S-Adenosyl-L-methionine + Tetrahydropteroyltri L glutamate | cytosol | 2.1.1.- | ECO103_RS22920 | -
AMETCMT: S-adenosyl-L-methionine:(S)-coclaurine-N-methyltransferase | S-Adenosyl-L-methionine + (S)-Coclaurine ⇌ S-Adenosyl-L-homocysteine + H+ + (S)-N-Methylcoclaurine | cytosol | - | WP_001286554.1 or ECO103_RS08655 | -
AHCYSNS_r: S-adenosylhomocysteine nucleosidase reversible | S-Adenosyl-L-homocysteine + H2O ⇌ Adenine + S-Ribosyl-L-homocysteine | cytosol | 3.2.2.9 | ECO103_RS00815 and ECO103_RS00815 | -
RHCCE: S-ribosylhomocysteine cleavage enzyme | S-Ribosyl-L-homocysteine → 4,5-dihydroxy-2,3-pentanedione + L-homocysteine | cytosol | 4.4.1.21 | WP_001130210.1 or ECO103_RS16990 | -
MTHPTGHM: 5 methyltetrahydropteroyltriglutamate homocysteine S methyltransferase | 5 Methyltetrahydropteroyltri L glutamate + L-homocysteine → L-methionine + Tetrahydropteroyltri L glutamate | cytosol | 2.1.1.14 | 585395.4.4540_18.peg | -
METGL: methionine g lyase | H2O + L-methionine → 2-Oxobutanoate + Methanethiol + Ammonium | cytosol | 4.4.1.11 | ECO103_RS11440 | -
SHSL4r: O-succinylhomoserine lyase (elimination), reversible | H2O + O-Succinyl-L-homoserine ⇌ 2-Oxobutanoate + H+ + Ammonium + Succinate | cytosol | 4.2.99.9 | ECO103_RS24855 or WP_001298967.1 | -
METML: L-methionine methanethiol-lyase | L-methionine ⇌ 2-Aminobut-2-enoate + Methanethiol | cytosol | - | ECO103_RS11440 | -
METSOXR1r: L-methionine-S-oxide reductase, reversible | L-Methionine Sulfoxide + Reduced thioredoxin ⇌ H2O + L-methionine + Oxidized thioredoxin | cytosol | 1.8.4.13, 1.8.4.14 | ECO103_RS26625 | -
CYSS3r: cysteine synthase (Thiosulfate) | O-Acetyl-L-serine + Reduced thioredoxin + thiosulfate(2-) ⇌ Acetate + L-cysteine + H+ + Sulfite + Oxidized thioredoxin | cytosol | 2.5.1.47 | ECO103_RS15495 | -
CYSDS: Cysteine Desulfhydrase | L-cysteine + H2O → Hydrogen sulfide + Ammonium + Pyruvate | cytosol | 4.4.1.1 | ECO103_RS19450 or WP_001295517.1 | -
CYSS: cysteine synthase | O-Acetyl-L-serine + Hydrogen sulfide → Acetate + L-cysteine + H+ | cytosol | 2.5.1.47 | 585395.4.3070_5.peg or 585395.4.3076_7.peg | -
CYSR: Cysteine racemase | L-cysteine ⇌ D-Cysteine | cytosol | - | - | -
DCYSDS: D-cysteine desulfhydrase | D-Cysteine + H2O ⇌ Hydrogen sulfide + Ammonium + Pyruvate | cytosol | - | - | -
SLBSL: 3-sulfolactate bisulfite-lyase | 3-Sulfolactate ⇌ H+ + Pyruvate + Sulfite | cytosol | - | WP_001237796.1 or ECO103_RS09385 | -
HMR_6515: 3-Mercaptopyruvate:Cyanide Sulfurtransferase | 3-mercaptopyruvate + Sulfite → Pyruvate + thiosulfate(2-) | cytosol | 2.8.1.2 | ECO103_RS04295 or WP_000951213.1 | -
CYSTA: Cysteine Transaminase | 2-Oxoglutarate + L-cysteine ⇌ L-glutamate + 3-mercaptopyruvate | cytosol | 2.6.1.1, 2.6.1.3 | WP_000612044.1 | -
UNK3: 2-keto-4-methylthiobutyrate transamination | 2-keto-4-methylthiobutyrate + L-glutamate → 2-Oxoglutarate + L-methionine | cytosol | 2.6.1.5, 2.6.1.57 | ECO103_RS03175 | -
MCLOR: 3-Mercaptolactate:NAD+ Oxidoreductase | 3-Mercaptolactate + NAD+ ⇌ H+ + 3-mercaptopyruvate + NADH | cytosol | 1.1.1.27 | ECO103_RS24205 | -
MCPST: 3-Mercaptopyruvate Sulfurtransferase | hydrogen cyanide + 3-mercaptopyruvate → H+ + Pyruvate + thiocyanate | cytosol | 2.8.1.2 | WP_000951213.1 or ECO103_RS04295 | -
METB1: O-Acetyl-L-homoserine succinate-lyase (adding cysteine) | O-Acetyl-L-homoserine + L-cysteine → Acetate + L-cystathionine + H+ | cytosol | 2.5.1.48 | 585395.4.4920.peg | -
AMTH3A3CPT: S-adenosyl-L-methionine:S-adenosyl-L-methionine 3-amino-3-carboxypropyltransferase | 3 S-Adenosyl-L-methionine ⇌ 3 5-Methylthioadenosine + 4 H+ + Nicotianamine | cytosol | - | ECO103_RS15495 | -
RE3009C | Phosphoadenosine phosphosulfate + Reduced thioredoxin → 2 H+ + adenosine 3,5-bismonophosphate(4-) + Sulfite + Oxidized thioredoxin | cytosol | - | (unknown gene and ECO103_RS17415) or (WP_000534648.1 or WP_000213028.1 or WP_000526490.1) | -
SERATi: Serine acetyltransferase (EC 2.3.1.30) | Acetyl-CoA + L-serine → O-Acetyl-L-serine + CoA | cytosol | 2.3.1.30 | 585395.4.339_4.peg or 585395.4.4786_1.peg | -
r0060: L-Serine Ammonia-Lyase Ec:4.3.1.17 | L-serine → Ammonium + Pyruvate | cytosol | 4.3.1.17 | WP_000622115.1 or ((ECO103_RS20360 or ECO103_RS17595 or ECO103_RS10485) and (ECO103_RS10485 or ECO103_RS17595 or ECO103_RS20360)) | -

Genes: ECO103_RS22920, ECO103_RS00815, WP_001286554.1, ECO103_RS08655, ECO103_RS15495, ECO103_RS19450, WP_001295517.1, 585395.4.3070_5.peg, 585395.4.3076_7.peg, WP_000612044.1, 585395.4.3853_18.peg, ECO103_RS04295, WP_000951213.1, 585395.4.4986.peg, ECO103_RS24205, ECO103_RS18545, 585395.4.4920.peg, ECO103_RS11440, 585395.4.4994.peg, ECO103_RS26625, 585395.4.4540_18.peg, ECO103_RS17415, WP_000534648.1, WP_000213028.1, WP_000526490.1, WP_001130210.1, ECO103_RS16990, 585395.4.339_4.peg, 585395.4.4786_1.peg, ECO103_RS24855, WP_001298967.1, WP_001237796.1, ECO103_RS09385, ECO103_RS03175, WP_000622115.1, ECO103_RS20360, ECO103_RS17595, ECO103_RS10485